Beta-alanine metabolism in Helicobacter pylori HP260BFii
Subsystem of AGORA2 Helicobacter pylori HP260BFii, a genome-scale metabolic model of Helicobacter pylori HP260BFii, version 2.01. It holds 5 reactions and 5 genes.
Reactions are grouped by the subsystem they have in other AGORA2 strains.

1. Aminobutyraldehyde Dehydrogenase, EC 1.2.1.-, 1.2.1.19, 1.2.1.3
   4-Aminobutanal + H2O + NAD+ -> 4-Aminobutanoate + 2 H+ + NADH  (cytoplasm)
   Genes: WP_001954487.1 or WP_001954954.1 or HMPREF1451_RS05230

2. 4-Aminobutyraldehyde:nad[c]+ oxidoreductase, EC 1.2.1.3
   4-Aminobutanal + H2O + NADP+ <-> 4-Aminobutanoate + 2 H+ + NADPH  (cytoplasm)
   Genes: WP_001954487.1

3. Aspartate 1-Decarboxylase, EC 4.1.1.11, 4.1.1.15
   L-aspartate + H+ -> beta-alanine + CO2  (cytoplasm)
   Genes: 1159079.3.668.peg

4. beta-Alanyl-N(pai)-methyl-L-histidine hydrolase
   Anserine + H2O <-> 3-Methylhistidine + beta-alanine  (cytoplasm)
   Genes: HMPREF1451_RS08515

5. Beta-Aminopropion Aldehyde:NAD+ Oxidoreductase
   beta-Aminopropion aldehyde + H2O + NAD+ -> beta-alanine + 2 H+ + NADH  (cytoplasm)
   Genes: WP_001954487.1

Genes: WP_001954487.1, WP_001954954.1, HMPREF1451_RS05230, 1159079.3.668.peg, HMPREF1451_RS08515